Pathway: Biosynthesis of secondary metabolites - Shewanella dokdonensis (part 2 of 2)
KEGG pathway sdk01110
Organism: Shewanella dokdonensis (Prokaryotes > Bacteria > other Gammaproteobacteria > Shewanella)
The steps and any description are KEGG's general ones. This genome's genes are matched to them by orthology.

[Further reactions]
* 3-Oxo-OPC8-CoA <=> OPC6-CoA. OPC6-CoA + Acetyl-CoA <=> CoA + 3-Oxo-OPC8-CoA (R07891, EC 2.3.1.16). Catalysed by acetyl-CoA acyltransferase: fadA (KHX94_08590), fadI (KHX94_17115).
* 3-Oxo-OPC6-CoA <=> OPC4-CoA. OPC4-CoA + Acetyl-CoA <=> CoA + 3-Oxo-OPC6-CoA (R07895, EC 2.3.1.16). Catalysed by acetyl-CoA acyltransferase: fadA, fadI.
* 3-Oxo-OPC4-CoA <=> (+)-7-Isojasmonic acid CoA. (+)-7-Isojasmonic acid CoA + Acetyl-CoA <=> CoA + 3-Oxo-OPC4-CoA (R07899, EC 2.3.1.16). Catalysed by acetyl-CoA acyltransferase: fadA, fadI.
* Acetyl-CoA <=> Acetoacetyl-CoA. 2 Acetyl-CoA <=> CoA + Acetoacetyl-CoA (R00238, EC 2.3.1.16). Catalysed by acetyl-CoA acyltransferase: fadA, fadI.
* trans-Anhydromevalonate 5-phosphate <=> Isopentenyl phosphate. trans-Anhydromevalonate 5-phosphate <=> Isopentenyl phosphate + CO2 (R12895, EC 4.1.1.126). Catalysed by flavin prenyltransferase: KHX94_05075.
* 2-Phosphoglycolate <=> Glycolate. 2-Phosphoglycolate + H2O <=> Glycolate + Orthophosphate (R01334, EC 3.1.3.18). Catalysed by phosphoglycolate phosphatase: KHX94_00645, KHX94_10420.
* Glycine <=> L-Serine. 5,10-Methylenetetrahydrofolate + Glycine + H2O <=> Tetrahydrofolate + L-Serine (R00945, EC 2.1.2.1). Catalysed by glycine hydroxymethyltransferase: KHX94_03755.
* Hydroxypyruvate <=> D-Glycerate. D-Glycerate + NAD+ <=> Hydroxypyruvate + NADH + H+ (R01388, EC 1.1.1.29). Catalysed by glycerate dehydrogenase: KHX94_04680.
* Glycine <=> Ammonia. Glycine + Tetrahydrofolate + NAD+ <=> 5,10-Methylenetetrahydrofolate + Ammonia + CO2 + NADH + H+ (R01221, EC 1.4.1.27). Catalysed by glycine cleavage system P protein (glycine dehydrogenase): gcvP (KHX94_13935); dihydrolipoyl dehydrogenase: lpdA (KHX94_07260); glycine cleavage system T protein (aminomethyltransferase): gcvT (KHX94_13925); glycine cleavage system H protein: gcvH (KHX94_13930).
* 3,4-Dihydroxy-L-phenylalanine <=> 4,5-seco-Dopa. 3,4-Dihydroxy-L-phenylalanine + Oxygen <=> 4,5-seco-Dopa (R08836, EC 1.13.11.-). Catalysed by 4,5-DOPA dioxygenase extradiol: ygiD (KHX94_07170).
* Anthraniloyl-CoA <=> 2-Methylquinolin-4-ol. Anthraniloyl-CoA + 2 Malonyl-CoA <=> 2-Methylquinolin-4-ol + 3 CO2 + 3 CoA (R12049, EC 2.3.1.-). Catalysed by acyl carrier protein: acpP (KHX94_00605), KHX94_10185.
* Indoleglycerol phosphate <=> Indole. Indoleglycerol phosphate <=> Indole + D-Glyceraldehyde 3-phosphate (R02340, EC 4.2.1.20). Catalysed by tryptophan synthase beta chain: trpB (KHX94_01315).
* L-Methionine <=> S-Adenosyl-L-methionine. Orthophosphate + Diphosphate + S-Adenosyl-L-methionine <=> ATP + L-Methionine + H2O (R00177, EC 2.5.1.6). Catalysed by S-adenosylmethionine synthetase: metK (KHX94_05110).
* Chorismate <=> Anthranilate. Chorismate + Ammonia <=> Anthranilate + Pyruvate + H2O (R00985, EC 4.1.3.27). Catalysed by anthranilate synthase component II: KHX94_01300.
* Chorismate <=> Anthranilate. Chorismate + L-Glutamine <=> Anthranilate + Pyruvate + L-Glutamate (R00986, EC 4.1.3.27). Catalysed by anthranilate synthase component II: KHX94_01300.
* Anthranilate <=> N-(5-Phospho-D-ribosyl)anthranilate. N-(5-Phospho-D-ribosyl)anthranilate + Diphosphate <=> Anthranilate + 5-Phospho-alpha-D-ribose 1-diphosphate (R01073, EC 2.4.2.18). Catalysed by anthranilate phosphoribosyltransferase: trpD (KHX94_01305).
* Indoleglycerol phosphate <=> L-Tryptophan. L-Serine + Indoleglycerol phosphate <=> L-Tryptophan + D-Glyceraldehyde 3-phosphate + H2O (R02722, EC 4.2.1.20). Catalysed by tryptophan synthase beta chain: trpB.
* L-Arogenate <=> L-Phenylalanine. L-Arogenate <=> L-Phenylalanine + H2O + CO2 (R00691, EC 4.2.1.51). Catalysed by chorismate mutase / prephenate dehydratase: pheA.
* L-Glutamate + L-Cysteine => gamma-L-Glutamyl-L-cysteine. ATP + L-Glutamate + L-Cysteine <=> ADP + Orthophosphate + gamma-L-Glutamyl-L-cysteine (R00894, EC 6.3.2.2). Catalysed by glutamate---cysteine ligase: gshA (KHX94_15865).
* trans,trans-Farnesyl diphosphate <=> di-trans,poly-cis-Undecaprenyl diphosphate. trans,trans-Farnesyl diphosphate + 8 Isopentenyl diphosphate <=> di-trans,poly-cis-Undecaprenyl diphosphate + 8 Diphosphate (R06447, EC 2.5.1.31). Catalysed by undecaprenyl diphosphate synthase: uppS (KHX94_15465).
* trans,trans-Farnesyl diphosphate <=> all-trans-Octaprenyl diphosphate. trans,trans-Farnesyl diphosphate + 5 Isopentenyl diphosphate <=> all-trans-Octaprenyl diphosphate + 5 Diphosphate (R09248, EC 2.5.1.90). Catalysed by octaprenyl-diphosphate synthase: ispB (KHX94_04790).
* Acyl-carrier protein + Malonyl-CoA <=> Malonyl-[acyl-carrier protein]. Malonyl-CoA + Acyl-carrier protein <=> CoA + Malonyl-[acyl-carrier protein] (R01626, EC 2.3.1.39). Catalysed by [acyl-carrier-protein] S-malonyltransferase: fabD (KHX94_00615).
* Acetate <=> Acetyl-CoA. ATP + Acetate + CoA <=> AMP + Diphosphate + Acetyl-CoA (R00235, EC 6.2.1.1). Catalysed by acetyl-CoA synthetase: acs (KHX94_19665).
* Propanoyl-CoA + Acetyl-CoA <=> 2-Methylacetoacetyl-CoA. Propanoyl-CoA + Acetyl-CoA <=> CoA + 2-Methylacetoacetyl-CoA (R00927, EC 2.3.1.16). Catalysed by acetyl-CoA acyltransferase: fadA, fadI.
* Malonyl-CoA <=> Dodecanoyl-[acyl-carrier protein]. Malonyl-CoA + Acetyl-CoA <=> Dodecanoyl-[acyl-carrier protein] (R11671). Catalysed by 3-oxoacyl-[acyl-carrier protein] reductase: KHX94_10250, KHX94_16490; [acyl-carrier-protein] S-malonyltransferase: fabD.
* L-Aspartate <=> Oxaloacetate. L-Aspartate + 2-Oxoglutarate <=> Oxaloacetate + L-Glutamate (R00355, EC 2.6.1.1). Catalysed by aspartate aminotransferase: KHX94_18225.
* Pyruvate <=> Phosphoenolpyruvate. ATP + Pyruvate + H2O <=> AMP + Phosphoenolpyruvate + Orthophosphate (R00199, EC 2.7.9.2). Catalysed by pyruvate, water dikinase: ppsA (KHX94_19595).
* Pyruvate <=> Phosphoenolpyruvate. ATP + Pyruvate <=> ADP + Phosphoenolpyruvate (R00200, EC 2.7.1.40). Catalysed by pyruvate kinase: pyk (KHX94_17770).
* Pyruvate <=> Acetyl-CoA. Pyruvate + CoA + NAD+ <=> Acetyl-CoA + CO2 + NADH + H+ (R00209, EC 1.2.1.104). Catalysed by dihydrolipoyl dehydrogenase: lpdA; pyruvate dehydrogenase E2 component (dihydrolipoyllysine-residue acetyltransferase): aceF (KHX94_07265).
* 4-Coumarate <=> 4-Hydroxystyrene. 4-Coumarate <=> 4-Hydroxystyrene + CO2 (R02952, EC 4.1.1.102). Catalysed by flavin prenyltransferase: KHX94_05075.
* L-Tyrosine <=> 3-(4-Hydroxyphenyl)pyruvate. L-Tyrosine + 2-Oxoglutarate <=> 3-(4-Hydroxyphenyl)pyruvate + L-Glutamate (R00734, EC 2.6.1.1, 2.6.1.9). Catalysed by aspartate aminotransferase: KHX94_18225; histidinol-phosphate aminotransferase: KHX94_14515, KHX94_17505.
* Dimethylallyl diphosphate <=> 1-Hydroxy-2-methyl-2-butenyl 4-diphosphate. Dimethylallyl diphosphate + 2 Oxidized ferredoxin + H2O <=> 1-Hydroxy-2-methyl-2-butenyl 4-diphosphate + 2 Reduced ferredoxin + 2 H+ (R08210, EC 1.17.7.4). Catalysed by 4-hydroxy-3-methylbut-2-en-1-yl diphosphate reductase: ispH.
* Menaquinone <=> Menaquinol. Menaquinone + H+ + NADH <=> Menaquinol + NAD+ (R02964, EC 1.6.5.2). Catalysed by NAD(P)H dehydrogenase (quinone): KHX94_06805, KHX94_15955.
* Phylloquinol <=> Phylloquinone. Phylloquinone + NADH + H+ <=> Phylloquinol + NAD+ (R03816, EC 1.6.5.2). Catalysed by NAD(P)H dehydrogenase (quinone): KHX94_06805, KHX94_15955.
* L-Valine <=> 3-Methyl-2-oxobutanoic acid. L-Valine + H2O + NAD+ <=> 3-Methyl-2-oxobutanoic acid + Ammonia + NADH + H+ (R01434, EC 1.4.1.9). Catalysed by leucine dehydrogenase: KHX94_19575.
* L-Isoleucine <=> (S)-3-Methyl-2-oxopentanoic acid. L-Isoleucine + NAD+ + H2O <=> (S)-3-Methyl-2-oxopentanoic acid + Ammonia + NADH + H+ (R02196, EC 1.4.1.9). Catalysed by leucine dehydrogenase: KHX94_19575.
* 2-Oxoglutarate <=> Succinyl-CoA. 2-Oxoglutarate + CoA + NAD+ <=> Succinyl-CoA + CO2 + NADH + H+ (R08549, EC 1.2.1.105). Catalysed by dihydrolipoyl dehydrogenase: lpdA.
* L-Glutamate <=> 2-Oxoglutarate. 2 L-Glutamate + NADP+ <=> L-Glutamine + 2-Oxoglutarate + NADPH + H+ (R00114, EC 1.4.1.13). Catalysed by glutamate synthase (NADPH) small chain: KHX94_15025.
* L-Glutamate <=> L-Glutamyl 5-phosphate. ATP + L-Glutamate <=> ADP + L-Glutamyl 5-phosphate (R00239, EC 2.7.2.11). Catalysed by glutamate 5-kinase: proB (KHX94_14485).
* N-Acetyl-L-glutamate <=> N-Acetyl-L-glutamate 5-phosphate. ATP + N-Acetyl-L-glutamate <=> ADP + N-Acetyl-L-glutamate 5-phosphate (R02649, EC 2.7.2.8). Catalysed by acetylglutamate kinase: argB (KHX94_10340).
* Uroporphyrinogen I <=> Coproporphyrinogen I. Uroporphyrinogen I <=> Coproporphyrinogen I + 4 CO2 (R04972, EC 4.1.1.37). Catalysed by uroporphyrinogen decarboxylase: hemE.
* Heme <=> Heme O. Heme + H2O + trans,trans-Farnesyl diphosphate <=> Heme O + Diphosphate (R07411, EC 2.5.1.141). Catalysed by heme o synthase: cyoE (KHX94_08840).
* 3-Phospho-D-glycerate <=> 3-Phosphonooxypyruvate. 3-Phospho-D-glycerate + NAD+ <=> 3-Phosphonooxypyruvate + NADH + H+ (R01513, EC 1.1.1.95). Catalysed by D-3-phosphoglycerate dehydrogenase / 2-oxoglutarate reductase: serA (KHX94_13730).
* L-Serine <=> Pyruvate. L-Serine <=> Pyruvate + Ammonia (R00220, EC 4.3.1.17). Catalysed by L-serine dehydratase: KHX94_01945.
* L-Serine <=> O-Phospho-L-serine. O-Phospho-L-serine + H2O <=> L-Serine + Orthophosphate (R00582, EC 3.1.3.3). Catalysed by phosphoserine phosphatase: serB (KHX94_04420).
* L-Cystathionine <=> L-Homocysteine. L-Cystathionine + H2O <=> L-Homocysteine + Ammonia + Pyruvate (R01286, EC 4.4.1.13). Catalysed by cysteine-S-conjugate beta-lyase: KHX94_00740; cysteine-S-conjugate beta-lyase: KHX94_19120.
* L-Homocysteine <=> L-Methionine. 5-Methyltetrahydrofolate + L-Homocysteine <=> Tetrahydrofolate + L-Methionine (R00946, EC 2.1.1.13). Catalysed by 5-methyltetrahydrofolate--homocysteine methyltransferase: metH (KHX94_05620).
* 2-(2'-Methylthio)ethylmalic acid <=> 3-(2'-Methylthio)ethylmalic acid (R08620, EC 4.2.1.170). Catalysed by 3-isopropylmalate/(R)-2-methylmalate dehydratase large subunit: leuC.
* 2-Oxo-5-methylthiopentanoic acid <=> Homomethionine. 2-Oxo-5-methylthiopentanoic acid + L-Amino acid <=> Homomethionine + 2-Oxo acid (R08622, EC 2.6.1.-). Catalysed by branched-chain amino acid aminotransferase: KHX94_10605.
* L-Homocysteine <=> L-Methionine. 5-Methyltetrahydropteroyltri-L-glutamate + L-Homocysteine <=> Tetrahydropteroyltri-L-glutamate + L-Methionine (R04405, EC 2.1.1.14). Catalysed by 5-methyltetrahydropteroyltriglutamate--homocysteine methyltransferase: metE (KHX94_14155), KHX94_19285.
* D-Glycerate <=> 2-Phospho-D-glycerate. D-Glycerate + ATP <=> 2-Phospho-D-glycerate + ADP (R08572, EC 2.7.1.165). Catalysed by glycerate 2-kinase: KHX94_01550.
* 2-Phospho-D-glycerate <=> Phosphoenolpyruvate. 2-Phospho-D-glycerate <=> Phosphoenolpyruvate + H2O (R00658, EC 4.2.1.11). Catalysed by enolase 1/2/3: eno (KHX94_15740).
* 2-Phospho-D-glycerate <=> 3-Phospho-D-glycerate (R01518, EC 5.4.2.12). Catalysed by 2,3-bisphosphoglycerate-independent phosphoglycerate mutase: gpmM (KHX94_08905).
* Ammonia <=> L-Glutamine. L-Glutamine + H2O <=> L-Glutamate + Ammonia (R00256, EC 6.3.5.5). Catalysed by carbamoyl-phosphate synthase small subunit: carA.
* L-Proline <=> (S)-1-Pyrroline-5-carboxylate. L-Proline + NAD+ <=> (S)-1-Pyrroline-5-carboxylate + NADH + H+ (R01248, EC 1.5.1.2). Catalysed by pyrroline-5-carboxylate reductase: KHX94_04195.
* L-Proline <=> (S)-1-Pyrroline-5-carboxylate. L-Proline + NADP+ <=> (S)-1-Pyrroline-5-carboxylate + NADPH + H+ (R01251, EC 1.5.1.2). Catalysed by pyrroline-5-carboxylate reductase: KHX94_04195.
* Links Glycerol and Glycerone. Glycerol + NAD+ <=> Glycerone + NADH + H+ (R01034, EC 1.1.1.6). Catalysed by glycerol dehydrogenase: KHX94_06850.
* Phosphatidate <=> CDP-diacylglycerol. CDP-diacylglycerol + H2O <=> CMP + Phosphatidate (R01797, EC 3.6.1.26). Catalysed by CDP-diacylglycerol pyrophosphatase: KHX94_09740.
* CDP-diacylglycerol <=> Phosphatidylserine. CDP-diacylglycerol + L-Serine <=> CMP + Phosphatidylserine (R01800, EC 2.7.8.8). Catalysed by CDP-diacylglycerol---serine O-phosphatidyltransferase: pssA (KHX94_14305).
* Phosphatidate <=> CDP-diacylglycerol. CTP + Phosphatidate <=> Diphosphate + CDP-diacylglycerol (R01799, EC 2.7.7.41). Catalysed by phosphatidate cytidylyltransferase: KHX94_15470.
* Phosphatidate <=> 1-Acyl-sn-glycerol 3-phosphate. Phosphatidate + CoA <=> 1-Acyl-sn-glycerol 3-phosphate + Acyl-CoA (R02241, EC 2.3.1.51). Catalysed by 1-acyl-sn-glycerol-3-phosphate acyltransferase: KHX94_06360.
* 1,2-Diacyl-sn-glycerol <=> Phosphatidate. ATP + 1,2-Diacyl-sn-glycerol <=> ADP + Phosphatidate (R02240, EC 2.7.1.107). Catalysed by diacylglycerol kinase (ATP): KHX94_00685.
* Phosphatidylcholine <=> (9Z,12Z,15Z)-Octadecatrienoic acid. Phosphatidylcholine + H2O <=> 1-Acyl-sn-glycero-3-phosphocholine + (9Z,12Z,15Z)-Octadecatrienoic acid (R07859, EC 3.1.1.4). Catalysed by phospholipase A1/A2: KHX94_05260.
* Phosphatidylcholine <=> (9Z,12Z,15Z)-Octadecatrienoic acid. Phosphatidylcholine + H2O <=> 2-Acyl-sn-glycero-3-phosphocholine + (9Z,12Z,15Z)-Octadecatrienoic acid (R07860, EC 3.1.1.32). Catalysed by phospholipase A1/A2: KHX94_05260.
* ADP <=> ATP. ATP + NDP <=> ADP + Nucleoside triphosphate (R00331, EC 2.7.4.6). Catalysed by nucleoside-diphosphate kinase: ndk (KHX94_02045).
* L-Glutamate 5-semialdehyde <=> L-Glutamyl 5-phosphate. L-Glutamate 5-semialdehyde + Orthophosphate + NADP+ <=> L-Glutamyl 5-phosphate + NADPH + H+ (R03313, EC 1.2.1.41). Catalysed by glutamate-5-semialdehyde dehydrogenase: KHX94_06515.
* N-Acetyl-L-glutamate 5-semialdehyde <=> N-Acetyl-L-glutamate 5-phosphate. N-Acetyl-L-glutamate 5-semialdehyde + Orthophosphate + NADP+ <=> N-Acetyl-L-glutamate 5-phosphate + NADPH + H+ (R03443, EC 1.2.1.38). Catalysed by N-acetyl-gamma-glutamyl-phosphate reductase: argC (KHX94_10335).
* L-Ornithine <=> Putrescine. L-Ornithine <=> Putrescine + CO2 (R00670, EC 4.1.1.17). Catalysed by ornithine decarboxylase: KHX94_07165.
* S-Adenosylmethioninamine + Putrescine <=> Spermidine. S-Adenosylmethioninamine + Putrescine <=> 5'-Methylthioadenosine + Spermidine (R01920, EC 2.5.1.16). Catalysed by spermidine synthase: speE (KHX94_19700).
* sn-Glycerol 3-phosphate <=> Glycerone phosphate. sn-Glycerol 3-phosphate + NAD+ <=> Glycerone phosphate + NADH + H+ (R00842, EC 1.1.1.94). Catalysed by glycerol-3-phosphate dehydrogenase (NAD(P)+): gpsA (KHX94_08920).
* sn-Glycerol 3-phosphate <=> Glycerone phosphate. sn-Glycerol 3-phosphate + NADP+ <=> Glycerone phosphate + NADPH + H+ (R00844, EC 1.1.1.94). Catalysed by glycerol-3-phosphate dehydrogenase (NAD(P)+): gpsA.
* sn-Glycerol 3-phosphate <=> 1-Acyl-sn-glycerol 3-phosphate. sn-Glycerol 3-phosphate + Acyl-CoA <=> 1-Acyl-sn-glycerol 3-phosphate + CoA (R00851, EC 2.3.1.15). Catalysed by glycerol-3-phosphate O-acyltransferase: plsB (KHX94_09010).
* sn-Glycerol 3-phosphate <=> 1-Acyl-sn-glycerol 3-phosphate. Acyl phosphate + sn-Glycerol 3-phosphate <=> 1-Acyl-sn-glycerol 3-phosphate + Orthophosphate (R12241, EC 2.3.1.275). Catalysed by acyl phosphate:glycerol-3-phosphate acyltransferase: plsY (KHX94_02595).
* D-Ribulose 5-phosphate <=> D-Xylulose 5-phosphate (R01529, EC 5.1.3.1). Catalysed by ribulose-phosphate 3-epimerase: rpe (KHX94_10415).
* 2-Polyprenyl-6-methoxyphenol <=> 2-Polyprenyl-6-methoxy-1,4-benzoquinone. 2-Polyprenyl-6-methoxyphenol + Oxygen <=> 2-Polyprenyl-6-methoxy-1,4-benzoquinone + H2O (R08773, EC 1.14.13.-). Catalysed by 2-octaprenyl-6-methoxyphenol hydroxylase: ubiH.
* 2-Polyprenyl-6-methoxy-1,4-benzoquinone <=> 2-Polyprenyl-3-methyl-6-methoxy-1,4-benzoquinone. 2-Polyprenyl-6-methoxy-1,4-benzoquinone + S-Adenosyl-L-methionine <=> 2-Polyprenyl-3-methyl-6-methoxy-1,4-benzoquinone + S-Adenosyl-L-homocysteine (R08774). Catalysed by demethylmenaquinone methyltransferase / 2-methoxy-6-polyprenyl-1,4-benzoquinol methylase: ubiE.
* 2-Polyprenyl-3-methyl-6-methoxy-1,4-benzoquinone <=> 2-Polyprenyl-3-methyl-5-hydroxy-6-methoxy-1,4-benzoquinone. 2-Polyprenyl-3-methyl-6-methoxy-1,4-benzoquinone + Reduced acceptor + Oxygen <=> 2-Polyprenyl-3-methyl-5-hydroxy-6-methoxy-1,4-benzoquinone + Acceptor + H2O (R08775, EC 1.14.13.-). Catalysed by 3-demethoxyubiquinol 3-hydroxylase: KHX94_14700.
* D-Fructose 1,6-bisphosphate <=> Glycerone phosphate + D-Glyceraldehyde 3-phosphate (R01068, EC 4.1.2.13). Catalysed by fructose-bisphosphate aldolase, class II: fba (KHX94_05090).
* D-Glyceraldehyde 3-phosphate <=> Glycerone phosphate (R01015, EC 5.3.1.1). Catalysed by triosephosphate isomerase (TIM): tpiA (KHX94_04530).
* D-Glyceraldehyde 3-phosphate + D-Fructose 6-phosphate <=> D-Erythrose 4-phosphate + D-Xylulose 5-phosphate. D-Fructose 6-phosphate + D-Glyceraldehyde 3-phosphate <=> D-Erythrose 4-phosphate + D-Xylulose 5-phosphate (R01067, EC 2.2.1.1). Catalysed by transketolase: KHX94_03295, KHX94_03305.
* D-Glyceraldehyde 3-phosphate + Sedoheptulose 7-phosphate <=> D-Xylulose 5-phosphate + D-Ribose 5-phosphate. Sedoheptulose 7-phosphate + D-Glyceraldehyde 3-phosphate <=> D-Ribose 5-phosphate + D-Xylulose 5-phosphate (R01641, EC 2.2.1.1). Catalysed by transketolase: KHX94_03295, KHX94_03305.
* D-Ribose 5-phosphate <=> 5-Phospho-alpha-D-ribose 1-diphosphate. ATP + D-Ribose 5-phosphate <=> AMP + 5-Phospho-alpha-D-ribose 1-diphosphate (R01049, EC 2.7.6.1). Catalysed by ribose-phosphate pyrophosphokinase: KHX94_14750.
* D-Ribose 5-phosphate <=> D-Ribulose 5-phosphate (R01056, EC 5.3.1.6). Catalysed by ribose 5-phosphate isomerase A: rpiA (KHX94_13880).
* D-Fructose 6-phosphate <=> D-Fructose 1,6-bisphosphate. D-Fructose 1,6-bisphosphate + H2O <=> D-Fructose 6-phosphate + Orthophosphate (R00762, EC 3.1.3.11). Catalysed by fructose-1,6-bisphosphatase I: KHX94_13490.
* 2-Oxoadipate <=> Glutaryl-CoA. 2-Oxoadipate + CoA + NAD+ <=> Glutaryl-CoA + CO2 + NADH + H+ (R01933, EC 1.2.1.-). Catalysed by dihydrolipoyl dehydrogenase: lpdA.
* Indole <=> L-Tryptophan. L-Serine + Indole <=> L-Tryptophan + H2O (R00674, EC 4.2.1.20). Catalysed by tryptophan synthase beta chain: trpB.
* L-Arginine <=> Agmatine. L-Arginine <=> Agmatine + CO2 (R00566, EC 4.1.1.19). Catalysed by arginine decarboxylase: speA (KHX94_19695).
* Agmatine <=> N-Carbamoylputrescine. Agmatine + H2O <=> N-Carbamoylputrescine + Ammonia (R01416, EC 3.5.3.12). Catalysed by agmatine deiminase: aguA (KHX94_16790).
* Prephenate <=> 3-(4-Hydroxyphenyl)pyruvate. Prephenate + NAD+ <=> 3-(4-Hydroxyphenyl)pyruvate + CO2 + NADH + H+ (R01728, EC 1.3.1.12). Catalysed by chorismate mutase / prephenate dehydrogenase: tyrA.
* Isocitrate <=> Oxalosuccinate. Isocitrate + NADP+ <=> Oxalosuccinate + NADPH + H+ (R01899, EC 1.1.1.42). Catalysed by isocitrate dehydrogenase: KHX94_17275.
* Oxalosuccinate <=> 2-Oxoglutarate. Oxalosuccinate <=> 2-Oxoglutarate + CO2 (R00268, EC 1.1.1.42). Catalysed by isocitrate dehydrogenase: KHX94_17275.
* D-Glucose 1-phosphate <=> alpha-D-Glucose 6-phosphate (R00959, EC 5.4.2.2). Catalysed by phosphoglucomutase: pgm (KHX94_18415).
* alpha-D-Glucose 6-phosphate <=> beta-D-Glucose 6-phosphate (R02739, EC 5.1.3.15). Catalysed by glucose-6-phosphate 1-epimerase: KHX94_16830.
* D-Glucono-1,5-lactone 6-phosphate <=> 6-Phospho-D-gluconate. D-Glucono-1,5-lactone 6-phosphate + H2O <=> 6-Phospho-D-gluconate (R02035, EC 3.1.1.31). Catalysed by 6-phosphogluconolactonase: pgl (KHX94_17785).
* D-Glucose 1-phosphate <=> D-Glucose 6-phosphate (R08639, EC 5.4.2.2). Catalysed by phosphoglucomutase: pgm.
* Starch <=> D-Glucose 1-phosphate. Starch + Orthophosphate <=> Amylose + D-Glucose 1-phosphate (R02111, EC 2.4.1.1). Catalysed by 4-alpha-glucanotransferase: KHX94_04345.
* L-Homoserine <=> O-Succinyl-L-homoserine. Succinyl-CoA + L-Homoserine <=> CoA + O-Succinyl-L-homoserine (R01777, EC 2.3.1.46). Catalysed by homoserine O-succinyltransferase/O-acetyltransferase: metA (KHX94_16455).
* Succinate <=> Succinyl-CoA. ATP + Succinate + CoA <=> ADP + Orthophosphate + Succinyl-CoA (R00405, EC 6.2.1.5). Catalysed by succinyl-CoA synthetase alpha subunit: sucD (KHX94_01765); succinyl-CoA synthetase beta subunit: sucC (KHX94_01770).
* Succinate <=> Fumarate. Quinone + Succinate <=> Hydroquinone + Fumarate (R02164, EC 1.3.5.1). Catalysed by succinate dehydrogenase flavoprotein subunit: sdhA (KHX94_01790); succinate dehydrogenase iron-sulfur subunit: KHX94_01785; succinate dehydrogenase cytochrome b subunit: sdhC (KHX94_01800); succinate dehydrogenase membrane anchor subunit: sdhD (KHX94_01795); succinate dehydrogenase flavoprotein subunit: frdA (KHX94_13170); succinate dehydrogenase iron-sulfur subunit: KHX94_13175; succinate dehydrogenase subunit C: frdC (KHX94_13180); succinate dehydrogenase subunit D: frdD (KHX94_13185); succinate dehydrogenase iron-sulfur subunit: KHX94_06600; succinate dehydrogenase subunit C: KHX94_06610.
* Penicillin <=> Penicilloic acid. Penicillin + H2O <=> Penicilloic acid (R06363, EC 3.5.2.6). Catalysed by beta-lactamase class A: bla (KHX94_13970).
* Aminofructose 6-phosphate <=> Iminoerythrose 4-phosphate. Aminofructose 6-phosphate + D-Ribose 5-phosphate <=> Iminoerythrose 4-phosphate + Sedoheptulose 7-phosphate (R06590, EC 2.2.1.1). Catalysed by transketolase: KHX94_03295, KHX94_03305.
* Xanthosine 5'-phosphate <=> Xanthine. Xanthosine 5'-phosphate + Diphosphate <=> Xanthine + 5-Phospho-alpha-D-ribose 1-diphosphate (R02142, EC 2.4.2.8). Catalysed by hypoxanthine phosphoribosyltransferase: hpt (KHX94_05070).
* Xanthosine 5'-phosphate <=> Xanthosine. Xanthosine 5'-phosphate + H2O <=> Xanthosine + Orthophosphate (R02719, EC 3.1.3.5). Catalysed by 5'-nucleotidase: KHX94_16350; 5'/3'-nucleotidase: surE (KHX94_15765).
* Xanthosine <=> Xanthine. Xanthosine + Orthophosphate <=> Xanthine + alpha-D-Ribose 1-phosphate (R02297, EC 2.4.2.1). Catalysed by purine-nucleoside phosphorylase: deoD (KHX94_04430).
* L-Asparagine <=> L-Aspartate. L-Asparagine + H2O <=> L-Aspartate + Ammonia (R00485, EC 3.5.1.1). Catalysed by L-asparaginase: ansA (KHX94_18175); L-asparaginase / beta-aspartyl-peptidase: KHX94_19350.
* Sulfate <=> Adenylyl sulfate. ATP + Sulfate <=> Diphosphate + Adenylyl sulfate (R00529, EC 2.7.7.4). Catalysed by sulfate adenylyltransferase subunit 1: cysN (KHX94_02400).
* L-Asparagine <=> L-Aspartate. ATP + L-Aspartate + L-Glutamine + H2O <=> AMP + Diphosphate + L-Asparagine + L-Glutamate (R00578, EC 6.3.5.4). Catalysed by asparagine synthase (glutamine-hydrolysing): KHX94_02430.
* (S)-Lactate <=> Pyruvate. (S)-Lactate + NAD+ <=> Pyruvate + NADH + H+ (R00703, EC 1.1.1.27). Catalysed by L-lactate dehydrogenase: KHX94_04585.
* Ethanol <=> Acetaldehyde. Ethanol + NADP+ <=> Acetaldehyde + NADPH + H+ (R00746, EC 1.1.1.2). Catalysed by alcohol dehydrogenase (NADP+): KHX94_19080, KHX94_19110.
* Ethanol <=> Acetaldehyde. Ethanol + NAD+ <=> Acetaldehyde + NADH + H+ (R00754, EC 1.1.1.1). Catalysed by alcohol dehydrogenase: yiaY (KHX94_04355).
* 5-Phosphoribosylamine <=> 5-Phospho-alpha-D-ribose 1-diphosphate. 5-Phosphoribosylamine + Diphosphate + L-Glutamate <=> L-Glutamine + 5-Phospho-alpha-D-ribose 1-diphosphate + H2O (R01072, EC 2.4.2.14). Catalysed by amidophosphoribosyltransferase: purF (KHX94_01060).
* L-Leucine <=> 4-Methyl-2-oxopentanoate. L-Leucine + H2O + NAD+ <=> 4-Methyl-2-oxopentanoate + Ammonia + NADH + H+ (R01088, EC 1.4.1.9). Catalysed by leucine dehydrogenase: KHX94_19575.
* L-Leucine <=> 4-Methyl-2-oxopentanoate. L-Leucine + 2-Oxoglutarate <=> 4-Methyl-2-oxopentanoate + L-Glutamate (R01090, EC 2.6.1.42). Catalysed by branched-chain amino acid aminotransferase: KHX94_10605.
* Apo-[acyl-carrier protein] <=> Acyl-carrier protein. CoA + Apo-[acyl-carrier protein] <=> Adenosine 3',5'-bisphosphate + Acyl-carrier protein (R01625, EC 2.7.8.7). Catalysed by holo-[acyl-carrier protein] synthase: acpS (KHX94_15165).
* (S)-3-Hydroxybutanoyl-CoA <=> Acetoacetyl-CoA. (S)-3-Hydroxybutanoyl-CoA + NAD+ <=> Acetoacetyl-CoA + NADH + H+ (R01975, EC 1.1.1.35). Catalysed by 3-hydroxyacyl-CoA dehydrogenase / enoyl-CoA hydratase / 3-hydroxybutyryl-CoA epimerase / enoyl-CoA isomerase: fadB (KHX94_08585).
* N-Acetylornithine <=> N-Acetyl-L-glutamate 5-semialdehyde. N-Acetylornithine + 2-Oxoglutarate <=> N-Acetyl-L-glutamate 5-semialdehyde + L-Glutamate (R02283, EC 2.6.1.11). Catalysed by acetylornithine/N-succinyldiaminopimelate aminotransferase: KHX94_13010.
* (S)-3-Hydroxybutanoyl-CoA <=> Crotonoyl-CoA. (S)-3-Hydroxybutanoyl-CoA <=> Crotonoyl-CoA + H2O (R03026, EC 4.2.1.17). Catalysed by 3-hydroxyacyl-CoA dehydrogenase / enoyl-CoA hydratase / 3-hydroxybutyryl-CoA epimerase / enoyl-CoA isomerase: fadB.
* Links (S)-2-Methylbutanoyl-CoA and CoA. (S)-2-Methylbutanoyl-CoA + Enzyme N6-(dihydrolipoyl)lysine <=> CoA + [Dihydrolipoyllysine-residue (2-methylpropanoyl)transferase] S-(2-methylbutanoyl)dihydrolipoyllysine (R03174, EC 2.3.1.168). Catalysed by 2-oxoisovalerate dehydrogenase E2 component (dihydrolipoyl transacylase): KHX94_18440.
* 5-Phosphoribosylamine <=> 5'-Phosphoribosylglycinamide. ATP + 5-Phosphoribosylamine + Glycine <=> ADP + Orthophosphate + 5'-Phosphoribosylglycinamide (R04144, EC 6.3.4.13). Catalysed by phosphoribosylamine---glycine ligase: purD (KHX94_07210).
* 5'-Phosphoribosyl-N-formylglycinamide <=> 2-(Formamido)-N1-(5'-phosphoribosyl)acetamidine. ATP + 5'-Phosphoribosyl-N-formylglycinamide + L-Glutamine + H2O <=> ADP + Orthophosphate + 2-(Formamido)-N1-(5'-phosphoribosyl)acetamidine + L-Glutamate (R04463, EC 6.3.5.3). Catalysed by phosphoribosylformylglycinamidine synthase: purL (KHX94_16425).
* 2-(Formamido)-N1-(5'-phosphoribosyl)acetamidine <=> Aminoimidazole ribotide. ATP + 2-(Formamido)-N1-(5'-phosphoribosyl)acetamidine <=> ADP + Orthophosphate + Aminoimidazole ribotide (R04208, EC 6.3.3.1). Catalysed by phosphoribosylformylglycinamidine cyclo-ligase: purM (KHX94_17220).
* Aminoimidazole ribotide <=> 5-Carboxyamino-1-(5-phospho-D-ribosyl)imidazole. ATP + Aminoimidazole ribotide + HCO3- <=> ADP + Orthophosphate + 5-Carboxyamino-1-(5-phospho-D-ribosyl)imidazole (R07404, EC 6.3.4.18). Catalysed by 5-(carboxyamino)imidazole ribonucleotide synthase: purK (KHX94_15885).
* 5-Carboxyamino-1-(5-phospho-D-ribosyl)imidazole <=> 1-(5-Phospho-D-ribosyl)-5-amino-4-imidazolecarboxylate (R07405, EC 5.4.99.18). Catalysed by 5-(carboxyamino)imidazole ribonucleotide mutase: purE (KHX94_15890).
* 1-(5-Phospho-D-ribosyl)-5-amino-4-imidazolecarboxylate <=> 1-(5'-Phosphoribosyl)-5-amino-4-(N-succinocarboxamide)-imidazole. ATP + 1-(5-Phospho-D-ribosyl)-5-amino-4-imidazolecarboxylate + L-Aspartate <=> ADP + Orthophosphate + 1-(5'-Phosphoribosyl)-5-amino-4-(N-succinocarboxamide)-imidazole (R04591, EC 6.3.2.6). Catalysed by phosphoribosylaminoimidazole-succinocarboxamide synthase: KHX94_06520, KHX94_13685.
* 5'-Phosphoribosylglycinamide <=> 5'-Phosphoribosyl-N-formylglycinamide. Formate + ATP + 5'-Phosphoribosylglycinamide <=> ADP + Orthophosphate + 5'-Phosphoribosyl-N-formylglycinamide (R06974, EC 6.3.1.21). Catalysed by phosphoribosylglycinamide formyltransferase 2: purT (KHX94_04675).
* (2S,3S)-3-Hydroxy-2-methylbutanoyl-CoA <=> 2-Methylacetoacetyl-CoA. (2S,3S)-3-Hydroxy-2-methylbutanoyl-CoA + NAD+ <=> 2-Methylacetoacetyl-CoA + NADH + H+ (R04203, EC 1.1.1.35). Catalysed by 3-hydroxyacyl-CoA dehydrogenase / enoyl-CoA hydratase / 3-hydroxybutyryl-CoA epimerase / enoyl-CoA isomerase: fadB.
* (2S,3S)-3-Hydroxy-2-methylbutanoyl-CoA <=> 2-Methylbut-2-enoyl-CoA. (2S,3S)-3-Hydroxy-2-methylbutanoyl-CoA <=> 2-Methylbut-2-enoyl-CoA + H2O (R04204, EC 4.2.1.17). Catalysed by 3-hydroxyacyl-CoA dehydrogenase / enoyl-CoA hydratase / 3-hydroxybutyryl-CoA epimerase / enoyl-CoA isomerase: fadB.
* 2-Octaprenyl-6-methoxy-1,4-benzoquinone <=> 2-Octaprenyl-3-methyl-6-methoxy-1,4-benzoquinone. 2-Octaprenyl-6-methoxy-1,4-benzoquinone + S-Adenosyl-L-methionine <=> 2-Octaprenyl-3-methyl-6-methoxy-1,4-benzoquinone + S-Adenosyl-L-homocysteine (R04990). Catalysed by demethylmenaquinone methyltransferase / 2-methoxy-6-polyprenyl-1,4-benzoquinol methylase: ubiE.
* 2-Octaprenyl-3-methyl-5-hydroxy-6-methoxy-1,4-benzoquinone <=> Ubiquinone-8. 2-Octaprenyl-3-methyl-5-hydroxy-6-methoxy-1,4-benzoquinone + S-Adenosyl-L-methionine <=> Ubiquinone-8 + S-Adenosyl-L-homocysteine (R05614, EC 2.1.1.64). Catalysed by 2-polyprenyl-6-hydroxyphenyl methylase / 3-demethylubiquinone-9 3-methyltransferase: ubiG.
* UDP-glucose <=> Sucrose 6'-phosphate. UDP-glucose + D-Fructose 6-phosphate <=> UDP + Sucrose 6'-phosphate (R00766, EC 2.4.1.14). Catalysed by sucrose-phosphate synthase: KHX94_14080.
* (S)-3-Methyl-2-oxopentanoic acid + Enzyme N6-(lipoyl)lysine <=> [Dihydrolipoyllysine-residue (2-methylpropanoyl)transferase] S-(2-methylbutanoyl)dihydrolipoyllysine + CO2 (R04225, EC 1.2.4.4). Catalysed by 2-oxoisovalerate dehydrogenase E1 component subunit alpha: KHX94_18430.
* Enzyme N6-(dihydrolipoyl)lysine + NAD+ <=> Enzyme N6-(lipoyl)lysine + NADH + H+ (R07618, EC 1.8.1.4). Catalysed by dihydrolipoyl dehydrogenase: lpdA.

[Other genes on the map]
* glpE (KHX94_09190): thiosulfate sulfurtransferase GlpE [K02439; EC 2.8.1.1]
* KHX94_15340: SCP2 sterol-binding domain-containing protein [K24843]

[Modules complete in this genome]
* Cysteine biosynthesis, serine => cysteine (M00021)
* Ubiquinone biosynthesis, prokaryotes, chorismate (+ polyprenyl-PP) => ubiquinol (M00117)
* Ubiquinone biosynthesis, O2-independent, prokaryotes, chorismate (+ polyprenyl-PP) => ubiquinol (M00989)
